One subsystem of AGORA2 Escherichia coli KTE63, a genome-scale metabolic model of Escherichia coli KTE63, version 2.01: 47 reactions and 76 genes.

reaction | equation | compartment | EC | gene rule | PMID
1-Pyrroline-4-hydroxy-2-carboxylate aminohydrolase (decyclizing) | 1-Pyrroline-4-hydroxy-2-carboxylate + Water + proton <-> 2,5-Dioxopentanoate + Ammonium | cytosol | 3.5.4.22 | A1SY_RS17630 | -
5-deoxyadenosine nuclosidase | 5-Deoxyadenosine + Water -> 5-deoxyribose + Adenine | cytosol | - | - | -
Trans-aconitate methyltransferase | trans-Aconitate + S-Adenosyl-L-methionine -> E-3-carboxy-2-pentenedioate 6-methyl ester + S-Adenosyl-L-homocysteine | cytosol | 2.1.1.144 | A1SY_RS12130 or WP_001286540.1 | -
S-Adenosyl-L-methionine:[myelin-basic-protein]-arginine N-omega methyltransferase | S-Adenosyl-L-methionine + [Myeline basic protein] L-arginine <-> S-Adenosyl-L-homocysteine + proton + [Myeline basic protein] N(omega)-methyl-L-arginine | cytosol | - | WP_000096035.1 | -
acetylornithine transaminase | N(2)-acetyl-L-ornithine + 2-Oxoglutarate <-> 2-acetamido-5-oxopentanoate + L-glutamate | cytosol | 2.6.1.11 | 1182670.3.112_7.peg | -
glutamate 5-kinase | ATP + L-glutamate -> ADP + L-Glutamate 5-phosphate | cytosol | 2.7.2.11 | 1182670.3.1052.peg | -
Glutamate-5-semialdehyde dehydrogenase, reversible | L-Glutamate 5-phosphate + proton + Nicotinamide adenine dinucleotide phosphate - reduced <-> L-Glutamate 5-semialdehyde + Nicotinamide adenine dinucleotide phosphate + hydrogenphosphate | cytosol | 1.2.1.41 | 1182670.3.1053.peg | -
ornithine transacetylase | N(2)-acetyl-L-ornithine + L-glutamate <-> N-acetyl-L-glutamate(2-) + Ornithine | cytosol | 2.3.1.35 | 1182670.3.111_17.peg | -
acetylglutamate kinase | N-acetyl-L-glutamate(2-) + ATP -> N-acetyl-L-gamma-glutamyl phosphate(3-) + ADP | cytosol | 2.7.2.8 | (WP_001339391.1 or A1SY_RS22540) or (A1SY_RS22540 or WP_001339391.1) | -
L-Arginine:glycine amidinotransferase | 4-Aminobutanoate + L-arginine <-> 4-Guanidinobutanoate + Ornithine | cytosol | - | A1SY_RS19725 or A1SY_RS22600 or A1SY_RS15890 or A1SY_RS07375 | -
4-Guanidinobutanoate amidinohydrolase | 4-Guanidinobutanoate + Water <-> 4-Aminobutanoate + Urea | cytosol | - | A1SY_RS17905 or WP_001443227.1 | -
Adenosylmethionine Decarboxylase | S-Adenosyl-L-methionine + proton -> S-Adenosylmethioninamine + Carbon dioxide | cytosol | 4.1.1.50 | A1SY_RS19160 | -
allophanate hydrolase | Allophanate + Water + 3 proton -> 2 Carbon dioxide + 2 Ammonium | cytosol | 3.5.1.54 | A1SY_RS16405 and A1SY_RS16410 | -
amidase | 4-Guanidinobutanamide + Water -> 4-Guanidinobutanoate + Ammonium | cytosol | 3.5.1.4 | A1SY_RS18290 | -
amidase | Water + 2-Phenylacetamide -> Ammonium + phenylacetate | cytosol | 3.5.1.4 | A1SY_RS18290 | -
amidase | Acetamide + Water -> Acetate + Ammonium | cytosol | 3.5.1.4 | A1SY_RS18290 | -
amidase | Acrylamide + Water -> acrylate + Ammonium | cytosol | 3.5.1.4 | A1SY_RS18290 | -
Arginine deiminase | L-arginine + Water -> L-citrulline + Ammonium | cytosol | 3.5.3.6 | (A1SY_RS20660 or WP_001346533.1) or (WP_001346533.1 or A1SY_RS20660) | -
arginine decarboxylase | L-arginine + proton -> agmatinium(2+) + Carbon dioxide | cytosol | 4.1.1.19 | A1SY_RS21585 or A1SY_RS05245 or (WP_001295380.1 or WP_000978663.1) | -
agmatinase | agmatinium(2+) + Water -> Putrescine + Urea | cytosol | 3.5.3.11 | A1SY_RS05255 or WP_000105562.1 | -
Spermidine:putrescine 4-aminobutyltransferase | Putrescine + Spermidine <-> trimethylenediaminium + Homospermidine | cytosol | - | WP_000197205.1 or A1SY_RS22660 | -
Putrescine:putrescine 4-aminobutyltransferase (ammonia-forming) | 2 Putrescine <-> Homospermidine + Ammonium | cytosol | - | WP_000197205.1 or A1SY_RS22660 | -
Putrescine Transaminase | 2-Oxoglutarate + Putrescine -> 4-Aminobutanal + L-glutamate | cytosol | 2.6.1.29 | A1SY_RS04030 or WP_032140966.1 | -
Arginine racemase | L-arginine <-> D-arginine | cytosol | - | A1SY_RS00080 or A1SY_RS07860 | -
Arginine succinyltransferase | L-arginine + Succinyl-CoA -> Coenzyme A + proton + N2-Succinyl-L-arginine | cytosol | 2.3.1.109 | A1SY_RS11170 or WP_000989440.1 | -
Succinylarginine dihydrolase | 2 Water + 2 proton + N2-Succinyl-L-arginine -> Carbon dioxide + 2 Ammonium + N2-Succinyl-L-ornithine | cytosol | 2.6.1.69 | (WP_000994986.1 or A1SY_RS11180) or (WP_001346533.1 or A1SY_RS20660) | -
Succinylornithine transaminase | 2-Oxoglutarate + N2-Succinyl-L-ornithine -> L-glutamate + N2-Succinyl-L-glutamate 5-semialdehyde | cytosol | 2.6.1.81 | A1SY_RS11165 | -
Succinylglutamic semialdehyde dehydrogenase | Water + Nicotinamide adenine dinucleotide + N2-Succinyl-L-glutamate 5-semialdehyde -> 2 proton + Nicotinamide adenine dinucleotide - reduced + N2-Succinyl-L-glutamate | cytosol | 1.2.1.71 | A1SY_RS11175 | -
Succinylglutamate desuccinylase | Water + N2-Succinyl-L-glutamate -> L-glutamate + Succinate | cytosol | 3.5.1.96 | (A1SY_RS11185 or WP_000368521.1) or (WP_000368521.1 or A1SY_RS11185) | -
Carbamate kinase | ATP + Carbon dioxide + Ammonium <-> ADP + Carbamoyl phosphate + 2 proton | cytosol | 2.7.2.2 | A1SY_RS17130 or WP_000037984.1 or WP_000661611.1 or A1SY_RS17960 or A1SY_RS20665 or A1SY_RS00210 or WP_000855367.1 or WP_000240546.1 or WP_000428627.1 | -
N-acetylornithine carbamoyltransferase | N(2)-acetyl-L-ornithine + Carbamoyl phosphate -> N-Acetyl-L-citrulline + hydrogenphosphate | cytosol | 2.1.3.9 | A1SY_RS07370 or WP_000098598.1 or WP_000087285.1 or WP_001088087.1 or A1SY_RS05265 or A1SY_RS00235 | -
Creatinine iminohydrolase | creatinine + Water + proton <-> N-Methylhydantoin + Ammonium | cytosol | - | A1SY_RS12980 or WP_001176294.1 | -
L-Erythro-4-Hydroxyglutamate:2-Oxoglutarate Aminotransferase | 2-Oxoglutarate + erythro-4-hydroxy-L-glutamate(1-) -> 4-hydroxy-2-oxoglutarate(2-) + L-glutamate | cytosol | 2.6.1.1 | A1SY_RS15180 or WP_000462701.1 | -
2-dehydro-3-deoxy-phosphogluconate aldolase | 4-hydroxy-2-oxoglutarate(2-) <-> glyoxylate + Pyruvate | cytosol | 4.1.2.14 | (A1SY_RS10680 and A1SY_RS10680) or A1SY_RS10680 | -
gamma-glutamyl-gamma aminobutyric acid dehydrogenase | gamma-glutamyl-gamma-butyraldehyde + Water + Nicotinamide adenine dinucleotide phosphate <-> gamma-glutamyl-gamma aminobutyric acid + 2 proton + Nicotinamide adenine dinucleotide phosphate - reduced | cytosol | 1.2.1.- | A1SY_RS02310 or WP_001289179.1 or WP_000799949.1 | -
Gamma-glutamyl-gamma aminobutyric acid dehydrogenase, NAD | gamma-glutamyl-gamma-butyraldehyde + Water + Nicotinamide adenine dinucleotide <-> gamma-glutamyl-gamma aminobutyric acid + 2 proton + Nicotinamide adenine dinucleotide - reduced | cytosol | 1.2.1.- | WP_001289179.1 or WP_000799949.1 or A1SY_RS02310 | -
methylthioadenosine nucleosidase | 5-Methylthioadenosine + Water -> 5-Methylthio-D-ribose + Adenine | cytosol | 3.2.2.16 | A1SY_RS18960 and A1SY_RS18960 | -
5-methylthioribose kinase | 5-Methylthio-D-ribose + ATP -> 5-Methylthio-5-deoxy-D-ribose 1-phosphate + ADP + proton | cytosol | 2.7.1.100 | A1SY_RS20340 or WP_000132325.1 | -
5-Methylthioribose-1-Phosphate Isomerase | 5-Methylthio-5-deoxy-D-ribose 1-phosphate <-> 5-Methylthio-5-deoxy-D-ribulose 1-phosphate | cytosol | 5.3.1.23 | A1SY_RS20335 or WP_001022015.1 | -
L-ProlineNADP+ 5-oxidoreductase | Nicotinamide adenine dinucleotide phosphate + L-proline <-> 1-Pyrroline-5-carboxylate + 2 proton + Nicotinamide adenine dinucleotide phosphate - reduced | cytosol | 1.5.1.2 | WP_001304841.1 or A1SY_RS17760 | -
L-ProlineNAD+ 5-Oxidoreductase | Nicotinamide adenine dinucleotide + L-proline -> 1-Pyrroline-5-carboxylate + 2 proton + Nicotinamide adenine dinucleotide - reduced | cytosol | 1.5.1.2, 1.5.99.8 | A1SY_RS17760 or WP_001304841.1 | -
Proline Dehydrogenase | Flavin adenine dinucleotide oxidized + L-proline -> 1-Pyrroline-5-carboxylate + Flavin adenine dinucleotide reduced + proton | cytosol | 1.5.-.-, 1.5.99.8 | A1SY_RS14830 | -
Proline dehydrogenase (trans-4-Hydroxy-L-proline) | trans-4-hydroxy-L-proline + Flavin adenine dinucleotide oxidized <-> L-1-Pyrroline-3-hydroxy-5-carboxylate + Flavin adenine dinucleotide reduced + proton | cytosol | 1.5.99.8 | A1SY_RS14830 | -
Glutathionylspermidine amidase | Glutathionylspermidine + Water -> Reduced glutathione + Spermidine | cytosol | 3.5.1.78 | A1SY_RS04515 | -
Glutathionylspermidine synthetase | ATP + Reduced glutathione + Spermidine -> ADP + Glutathionylspermidine + proton + hydrogenphosphate | cytosol | 6.3.1.8 | A1SY_RS04515 | -
Spermidine acetyltransferase | Acetyl-CoA + Spermidine -> N(1)-acetylspermidinium(2+) + Coenzyme A + proton | cytosol | 2.3.1.57 | A1SY_RS11965 or WP_001138584.1 | -
Spermidine acetyltransferase (N8) | Acetyl-CoA + Spermidine -> Coenzyme A + proton + N(8)-acetylspermidinium(2+) | cytosol | 2.3.1.57, 2.6.1.29 | WP_001138584.1 or A1SY_RS11965 | -

Subsystem: Arginine and proline metabolism